Streptomycin biosynthesis - Microbacterium sp. CGR1
KEGG pathway mim00521
Organism: Microbacterium sp. CGR1 (Prokaryotes > Bacteria > Actinomycetota > Microbacterium)
Genes are placed on KEGG's reference pathway by orthology. The organism may not use every step.
Class: Metabolism > Biosynthesis of other secondary metabolites

Streptomycin is an aminocyclitol-aminoglycoside antibiotic produced by Streptomyces griseus. Streptomycin consists of aminocyclitol (streptidine), 6-deoxyhexose (streptose), and N-methyl-L-glucosamine moieties, which are formed by independent biosynthetic pathways. All of the moieties are derived from D-glucose. The streptidine moiety is synthesized via myo-inositol, which is then oxidized at C-1 and transaminated to give scyllo-inosamine. After phosphorylation, the compound is transamidinated by arginine. The same procedure is repeated at the C-3 position. The streptose moiety is made from D-glucose via a dTDP-glucose pathway. The exact biosynthetic route for the N-methyl-L-glucosamine moiety is unknown, though the biosynthetic gene cluster have been proposed.

dTDP-L-Rha biosynthesis, Glc-1P => dTDP-L-Rha (module M00793, complete in this genome):
Step 1: D-Glucose 1-phosphate => dTDP-glucose. dTTP + D-Glucose 1-phosphate <=> Diphosphate + dTDP-glucose (R02328, EC 2.7.7.24). Catalysed by glucose-1-phosphate thymidylyltransferase: AKG07_01425.
Step 2: dTDP-glucose => dTDP-4-oxo-6-deoxy-D-glucose. dTDP-glucose <=> dTDP-4-oxo-6-deoxy-D-glucose + H2O (R06513, EC 4.2.1.46). Catalysed by dTDP-glucose 4,6-dehydratase: AKG07_01430.
Step 3: dTDP-4-oxo-6-deoxy-D-glucose <=> dTDP-4-dehydro-beta-L-rhamnose (R06514, EC 5.1.3.13). Catalysed by dTDP-4-dehydrorhamnose 3,5-epimerase/reductase: AKG07_01435.
Step 4: dTDP-4-dehydro-beta-L-rhamnose => dTDP-L-rhamnose. dTDP-L-rhamnose + NADP+ <=> dTDP-4-dehydro-beta-L-rhamnose + NADPH + H+ (R02777, EC 1.1.1.133). Catalysed by dTDP-4-dehydrorhamnose 3,5-epimerase/reductase: AKG07_01435.

Further reactions:
* D-Glucose 1-phosphate <=> D-Glucose 6-phosphate (R08639, EC 5.4.2.2). Catalysed by phosphoglucomutase: AKG07_10145.
* 1D-myo-Inositol 3-phosphate => myo-Inositol. 1D-myo-Inositol 3-phosphate + H2O <=> myo-Inositol + Orthophosphate (R01187, EC 3.1.3.25). Catalysed by myo-inositol-1(or 4)-monophosphatase: AKG07_16795.
* D-Glucose => D-Glucose 6-phosphate. ATP + D-Glucose <=> ADP + D-Glucose 6-phosphate (R00299, EC 2.7.1.2). Catalysed by glucokinase: AKG07_09880; glucokinase: AKG07_00030, AKG07_13285, AKG07_17380.

Compounds on the reference map, across all species:
D-Glucose; D-Glucose 6-phosphate; D-Glucose 1-phosphate; myo-Inositol; Streptomycin; dTDP-4-dehydro-beta-L-rhamnose; 2,4,6/3,5-Pentahydroxycyclohexanone; dTDP-glucose; Streptidine 6-phosphate; Streptomycin 6-phosphate; 1-Amino-1-deoxy-scyllo-inositol; Dihydrostreptomycin 6-phosphate; 1-Amino-1-deoxy-scyllo-inositol 4-phosphate; 1-Guanidino-1-deoxy-scyllo-inositol 4-phosphate; 1D-1-Guanidino-3-amino-1,3-dideoxy-scyllo-inositol; dTDP-L-rhamnose; dTDP-L-dihydrostreptose; 1D-myo-Inositol 3-phosphate; 1-Guanidino-1-deoxy-scyllo-inositol; 1D-1-Guanidino-1-deoxy-3-dehydro-scyllo-inositol; O-(1->4)-alpha-L-Dihydrostreptosyl-streptidine 6-phosphate; NDP-N-methyl-L-glucosamine; N1-Amidinostreptamine 6-phosphate; dTDP-4-oxo-6-deoxy-D-glucose

Modules complete in this genome:
* dTDP-L-Rha biosynthesis, Glc-1P => dTDP-L-Rha (M00793)

Drugs:
* Streptomycin (INN)

Related pathways:
* Polyketide sugar unit biosynthesis
